# Cardiolipin Biosynthesis CL(22:6(4Z,7Z,10Z,13Z,16Z,19Z)/18:1(9Z)/18:4(6Z,9Z,12Z,15Z)/16:1(9Z)) (SMP0323202)

Organism: Mus musculus
Category: Metabolite Pathway / Metabolic

## Description
Cardiolipin (CL) is an important component of the inner mitochondrial membrane where it constitutes about 20% of the total lipid composition. It is essential for the optimal function of numerous enzymes that are involved in mitochondrial energy metabolism (Wikipedia). Cardiolipin biosynthesis occurs mainly in the mitochondria, but there also exists an alternative synthesis route for CDP-diacylglycerol that takes place in the endoplasmic reticulum. This second route may supplement this pathway. All membrane-localized enzymes are coloured dark green in the image. First, dihydroxyacetone phosphate (or glycerone phosphate) from glycolysis is used by the cytosolic enzyme glycerol-3-phosphate dehydrogenase [NAD(+)] to synthesize sn-glycerol 3-phosphate. Second, the mitochondrial outer membrane enzyme glycerol-3-phosphate acyltransferase esterifies an acyl-group to the sn-1 position of sn-glycerol 3-phosphate to form 1-acyl-sn-glycerol 3-phosphate (lysophosphatidic acid or LPA). Third, the enzyme 1-acyl-sn-glycerol-3-phosphate acyltransferase converts LPA into phosphatidic acid (PA or 1,2-diacyl-sn-glycerol 3-phosphate) by esterifying an acyl-group to the sn-2 position of the glycerol backbone. PA is then transferred to the inner mitochondrial membrane to continue cardiolipin synthesis. Fourth, magnesium-dependent phosphatidate cytidylyltransferase catalyzes the conversion of PA into CDP-diacylglycerol. Fifth, CDP-diacylglycerol--glycerol-3-phosphate 3-phosphatidyltransferase synthesizes phosphatidylglycerophosphate (PGP). Sixth, phosphatidylglycerophosphatase and protein-tyrosine phosphatase dephosphorylates PGP to form phosphatidylglycerol (PG). Last, cardiolipin synthase catalyzes the synthesis of cardiolipin by transferring a phosphatidyl group from a second CDP-diacylglycerol to PG. It requires a divalent metal cation cofactor.

## Proteins
Glycerol-3-phosphate dehydrogenase [NAD(+)], cytoplasmic (Gpd1, P13707); Glycerol-3-phosphate dehydrogenase [NAD(+)], cytoplasmic (Gpd1, Q5DTS5); 1-Acyl-sn-glycerol-3-phosphate acyltransferase epsilon (Agpat5, Q9D1E8); 1-acyl-sn-glycerol-3-phosphate acyltransferase epsilon (Agpat5, Q8CGN6); Phosphatidate cytidylyltransferase 2 (Cds2, Q99L43); Phosphatidate cytidylyltransferase 2 (Cds2, Q6NSU1); CDP-diacylglycerol--glycerol-3-phosphate 3-phosphatidyltransferase, mitochondrial (Pgs1, Q8BHF7); CDP-diacylglycerol--glycerol-3-phosphate 3-phosphatidyltransferase, mitochondrial (Pgs1, Q8R4R7); Phosphatidylglycerophosphatase and protein-tyrosine phosphatase 1 (Ptpmt1, Q66GT5); Phosphatidylglycerophosphatase and protein-tyrosine phosphatase 1 (Ptpmt1, Q9D622); Glycerol-3-phosphate acyltransferase; Cardiolipin synthase

## Genes in the diagram
Gpam, Crls1

## Metabolites
CDP-DG(22:6(4Z,7Z,10Z,13Z,16Z,19Z)/18:1(9Z)); Coenzyme A; Cytidine monophosphate; Cytidine triphosphate; Dihydroxyacetone phosphate; Docosahexaenoyl-CoA; Glycerol 3-phosphate; Hydrogen Ion; LysoPA(22:6(4Z,7Z,10Z,13Z,16Z,19Z)/0:0); NAD; NADH; Oleoyl-CoA; PA(22:6(4Z,7Z,10Z,13Z,16Z,19Z)/18:1(9Z)); PG(16:0/16:0); PGP(22:6(4Z,7Z,10Z,13Z,16Z,19Z)/18:1(9Z)); Phosphate; Pyrophosphate; Water

## Reactions among these elements
1. Dihydroxyacetone phosphate + NADH => Glycerol 3-phosphate + NAD; catalyst: Glycerol-3-phosphate dehydrogenase [NAD(+)], cytoplasmic (Gpd1)
2. Docosahexaenoyl-CoA + Glycerol 3-phosphate => Coenzyme A + LysoPA(22:6(4Z,7Z,10Z,13Z,16Z,19Z)/0:0); catalyst: Glycerol-3-phosphate acyltransferase (Gpam)
3. LysoPA(22:6(4Z,7Z,10Z,13Z,16Z,19Z)/0:0) + Oleoyl-CoA => PA(22:6(4Z,7Z,10Z,13Z,16Z,19Z)/18:1(9Z)) + Coenzyme A; catalyst: 1-Acyl-sn-glycerol-3-phosphate acyltransferase epsilon (Agpat5)
4. Cytidine triphosphate + PA(22:6(4Z,7Z,10Z,13Z,16Z,19Z)/18:1(9Z)) => Pyrophosphate + CDP-DG(22:6(4Z,7Z,10Z,13Z,16Z,19Z)/18:1(9Z)); catalyst: Phosphatidate cytidylyltransferase 2 (Cds2)
5. CDP-DG(22:6(4Z,7Z,10Z,13Z,16Z,19Z)/18:1(9Z)) + Glycerol 3-phosphate => PGP(22:6(4Z,7Z,10Z,13Z,16Z,19Z)/18:1(9Z)) + Cytidine monophosphate; catalyst: CDP-diacylglycerol--glycerol-3-phosphate 3-phosphatidyltransferase, mitochondrial (Pgs1)

## References
PMID 3027100, PMID 3755721, PMID 3015943, PMID 1721057, PMID 16682971, PMID 16141072